Gut microbiome atlas model msp_0087: Starch and sucrose metabolism
Organism: Lachnospira pectinoschiza (metagenomic species pangenome msp_0087)
17 reactions.
The model file names no subsystems; reactions are grouped by the subsystem or pathway that their identifiers have in BiGG, VMH, KEGG or MetaCyc, so a group may be only a fragment of its pathway.

1. beta-D-Glucoside glucohydrolase, EC 3.2.1.21
   H2O + CELB => 2 beta-D-Glucose  (cytosol)

2. 1,4-beta-D-Glucan glucohydrolase, EC 3.2.1.74, 3.2.1.21
   H2O + CELB => 2 D-Glucose  (cytosol)

3. Amylomaltase (maltotriose), EC 2.4.1.25
   Maltose + Amylotriose <=> D-Glucose + Maltotetraose  (cytosol)

4. Amylomaltase (maltotetraose), EC 2.4.1.25
   Maltose + Maltotetraose <=> D-Glucose + Maltopentaose  (cytosol)

5. Amylomaltase (maltopentaose), EC 2.4.1.25
   Maltose + Maltopentaose <=> D-Glucose + Maltohexaose  (cytosol)

6. UDP-D-glucuronate carboxy-lyase, EC 4.1.1.35
   H+ + UDPglucuronate <=> CO2 + UDP-xylose  (cytosol)

7. UDPglucuronate 4-epimerase, EC 5.1.3.6
   UDPglucuronate <=> UDPgalacturonate  (cytosol)

8. beta-D-Glucose 1-phosphate 1,6-phosphomutase, EC 5.4.2.6
   beta-D-Glucose 1-phosphate <=> beta-D-Glucose 6-phosphate  (cytosol)

9. Trehalose-6-phosphate phosphohydrolase, EC 3.1.3.12
   H2O + Trehalose 6-phosphate => Phosphate + H+ + TRHL  (cytosol)

10. Protein-N(pai)-phosphohistidine:sugar N(pai)-phosphotransferase, EC 2.7.1.69
   H+ + Sucrose + Protein N-pros-phosphohistidine => 6-Phosphosucrose + Protein histidine  (cytosol)

11. 1,4-alpha-D-Glucan:orthophosphate alpha-D-glucosyltransferase, EC 2.4.1.1
   Phosphate + H+ + Starch <=> Glucose-1-phosphate + Amylose  (cytosol)

12. ATP:alpha-D-glucose-1-phosphate adenyltransferase, EC 2.7.7.27
   ATP + Glucose-1-phosphate <=> PPi + ADPglucose  (cytosol)

13. CTP:D-glucose-1-phosphate cytidylyltransferase, EC 2.7.7.33
   CTP + Glucose-1-phosphate <=> PPi + CDP-glucose  (cytosol)

14. Cyclomaltodextrin dextrin-hydrolase (decyclizing), EC 3.2.1.54
   H2O + Cyclomaltodextrin => Maltodextrin  (cytosol)

15. D-Glucoside glucohydrolase, EC 3.2.1.21
   H2O + D-Glucoside => D-Glucose + ROH  (cytosol)

16. 1,4-alpha-D-Glucan maltohydrolase, EC 3.2.1.2
   Starch => 4 D-Glucose + Maltose  (cytosol)

17. alpha-D-Glucoside glucohydrolase, EC 3.2.1.20
   H2O + Maltose => 2 D-Glucose  (cytosol)